A KEGG organism pathway
Organism: Clostridium botulinum A ATCC 19397 (Prokaryotes > Bacteria > Clostridia > Clostridium)
The steps and any description are KEGG's general ones. This genome's genes are matched to them by orthology.

Reactions:
  D-Glucose 1-phosphate => dTDP-glucose. dTTP + D-Glucose 1-phosphate <=> Diphosphate + dTDP-glucose (R02328, EC 2.7.7.24). Catalysed by glucose-1-phosphate thymidylyltransferase: CLB_1994.
  dTDP-glucose => dTDP-4-oxo-6-deoxy-D-glucose. dTDP-glucose <=> dTDP-4-oxo-6-deoxy-D-glucose + H2O (R06513, EC 4.2.1.46). Catalysed by dTDP-glucose 4,6-dehydratase: rfbB (CLB_1995).

This pathway is Acarbose and validamycin biosynthesis - Clostridium botulinum A ATCC 19397.
KEGG pathway cba00525
Class: Metabolism > Biosynthesis of other secondary metabolites
